SRR9206046.asm1 (Gibbons-Lab/2021_microbiome_course_data): Polyprenyl Metabolism
Organism: an organism or community that the file does not name
8 reactions and 4 genes.
The model file names no subsystems; reactions are grouped by the subsystem or pathway that their identifiers have in BiGG, VMH, KEGG or MetaCyc, so a group may be only a fragment of its pathway.

1. HMEDS
   2-C-methyl-D-erythritol 2,4-cyclodiphosphate + 2 Reduced ferredoxin -> 2 Oxidized ferredoxin + H2O + Hmbpp c  (cytosol)
   Genes: k141_64_126

2. HMEDR
   2 H+ + Hmbpp c + NADH -> H2O + Isopentenyl diphosphate + NAD+  (cytosol)
   Genes: k141_64_42

3. DCPDPS
   Farnesyl diphosphate + 7 Isopentenyl diphosphate -> (E,E,E,E,E,E,E,Z,Z) Decaprenyl diphosphate + 7 Diphosphate  (cytosol)

4. UDPDPS2
   (E,E,E,E,E,E,E,Z,Z) Decaprenyl diphosphate + Isopentenyl diphosphate + H+ -> Diphosphate + Undecaprenyl diphosphate  (cytosol)
   Genes: k141_15_15

5. Decaprenyl synthase, EC 2.5.1.91
   Farnesyl diphosphate + 7 Isopentenyl diphosphate -> All trans Decaprenyl diphosphate + 7 Diphosphate  (cytosol)
   Genes: k141_15_15 or k141_54_60

6. Undecaprenyl-diphosphate synthase
   All trans Decaprenyl diphosphate + Isopentenyl diphosphate + H+ -> Diphosphate + Undecaprenyl diphosphate  (cytosol)
   Genes: k141_15_15

7. IPDPUDCT
   Geranylgeranyl diphosphate + 7 Isopentenyl diphosphate + H+ -> 7 Diphosphate + Undecaprenyl diphosphate  (cytosol)
   Genes: k141_15_15

8. 2C-methyl-D-erythritol 2,4 cyclodiphosphate dehydratase
   2-C-methyl-D-erythritol 2,4-cyclodiphosphate + H+ -> 1-hydroxy-2-methyl-2-(E)-butenyl 4-diphosphate + H2O  (cytosol)
   Genes: k141_64_126

Genes: k141_15_15, k141_54_60, k141_64_42, k141_64_126